A KEGG organism pathway
Organism: Meleagris gallopavo (turkey) (Eukaryotes > Animals > Birds > Galliformes) (part 5 of 14)
Derived from the reference map by orthology, which does not show that the pathway is active here.

## Reaction sequence 64
(2) (Gal)2 (GlcA)1 (GlcNAc)1 (Xyl)1 (Ser)1 <=> (Gal)2 (GlcA)2 (GlcNAc)1 (Xyl)1 (Ser)1. UDP-D-glucuronate + G00162 <=> UDP + G00163 (R05935, EC 2.4.1.225). Catalysed by glucuronyl/N-acetylglucosaminyl transferase EXT1: EXT1 (100542119), EXTL1 (100551486); glucuronyl/N-acetylglucosaminyl transferase EXT2: EXT2 (100545109).
(3) (Gal)2 (GlcA)2 (GlcNAc)1 (Xyl)1 (Ser)1 <=> (Gal)2 (GlcA)2 (GlcNAc)2 (Xyl)1 (Ser)1. UDP-N-acetyl-D-glucosamine + G00163 <=> UDP + G00164 (R05936, EC 2.4.1.224). Catalysed by alpha-1,4-N-acetylglucosaminyltransferase EXTL3: EXTL3.

## Reaction sequence 65
(1) L-Arginine <=> Guanidinoacetate. L-Arginine + Glycine <=> L-Ornithine + Guanidinoacetate (R00565, EC 2.1.4.1). Catalysed by glycine amidinotransferase: GATM (100542487).
(2) Guanidinoacetate <=> Creatine. S-Adenosyl-L-methionine + Guanidinoacetate <=> S-Adenosyl-L-homocysteine + Creatine (R01883, EC 2.1.1.2). Catalysed by guanidinoacetate N-methyltransferase: GAMT (100544992).
(3) Creatine <=> Phosphocreatine. ATP + Creatine <=> ADP + Phosphocreatine (R01881, EC 2.7.3.2). Catalysed by creatine kinase: CKMT1A (100538538), CKB (100550185), 104912905, CKMT2 (104915281); creatine kinase M-type: LOC146541920 (146541920).
(4) Phosphocreatine <=> Creatinine. Phosphocreatine <=> Creatinine + Orthophosphate (R07420). Non-enzymatic.

## Reaction sequence 66
(1) L-Glutamate <=> L-Glutamyl 5-phosphate. ATP + L-Glutamate <=> ADP + L-Glutamyl 5-phosphate (R00239, EC 2.7.2.11). Catalysed by delta-1-pyrroline-5-carboxylate synthetase: ALDH18A1 (100547528).
(2) L-Glutamyl 5-phosphate <=> L-Glutamate 5-semialdehyde. L-Glutamate 5-semialdehyde + Orthophosphate + NADP+ <=> L-Glutamyl 5-phosphate + NADPH + H+ (R03313, EC 1.2.1.41). Catalysed by delta-1-pyrroline-5-carboxylate synthetase: ALDH18A1.
(3) L-Glutamate 5-semialdehyde <=> (S)-1-Pyrroline-5-carboxylate. L-Glutamate 5-semialdehyde <=> (S)-1-Pyrroline-5-carboxylate + H2O (R03314). Non-enzymatic.
(4) (S)-1-Pyrroline-5-carboxylate <=> L-Proline. Reaction R01251 (PYCR3, PYCR1), as in step 3 of reaction sequence 57.

## Reaction sequence 67
(1) Triacylglycerol <=> 1,2-Diacyl-sn-glycerol. Triacylglycerol + H2O <=> 1,2-Diacyl-sn-glycerol + Fatty acid (R02250, EC 3.1.1.3). Catalysed by bile salt-stimulated lipase: CEL (100539880); patatin-like phospholipase domain-containing protein 3: LOC109370509 (109370509); pancreatic triacylglycerol lipase: TPL (100126602); pancreatic lipase-related protein 3: 100549117, 100549271; patatin-like phospholipase domain-containing protein 2: PNPLA2 (100294555); hepatic triacylglycerol lipase: LIPC (100545222); endothelial lipase: LIPG (100543435).
(2) 1,2-Diacyl-sn-glycerol <=> 1-Acylglycerol. 1,2-Diacyl-sn-glycerol + H2O <=> 1-Acylglycerol + Fatty acid (R02687, EC 3.1.1.3). Catalysed by bile salt-stimulated lipase: CEL; patatin-like phospholipase domain-containing protein 3: LOC109370509; pancreatic triacylglycerol lipase: TPL; pancreatic lipase-related protein 3: 100549117, 100549271; patatin-like phospholipase domain-containing protein 2: PNPLA2; hepatic triacylglycerol lipase: LIPC; endothelial lipase: LIPG.
(3) 1-Acylglycerol <=> Glycerol. 1-Acylglycerol + H2O <=> Glycerol + Fatty acid (R01351, EC 3.1.1.23). Catalysed by acylglycerol lipase: MGLL (100550608).

## Reaction sequence 68
(1) Propanoyl-CoA <=> (S)-Methylmalonyl-CoA. ATP + Propanoyl-CoA + HCO3- <=> ADP + Orthophosphate + (S)-Methylmalonyl-CoA (R01859, EC 6.4.1.3). Catalysed by propionyl-CoA carboxylase alpha subunit: PCCA (100541237); propionyl-CoA carboxylase beta subunit: PCCB (100550247).
(2) (S)-Methylmalonyl-CoA <=> (R)-Methylmalonyl-CoA. (R)-Methylmalonyl-CoA <=> (S)-Methylmalonyl-CoA (R02765, EC 5.1.99.1). Catalysed by methylmalonyl-CoA/ethylmalonyl-CoA epimerase: MCEE (100542286).
(3) (R)-Methylmalonyl-CoA <=> Succinyl-CoA (R00833, EC 5.4.99.2). Catalysed by methylmalonyl-CoA mutase: MMUT (100549048).

## Reaction sequence 69
(1) Choline <=> Betaine aldehyde. Choline + Acceptor <=> Betaine aldehyde + Reduced acceptor (R01025, EC 1.1.99.1). Catalysed by choline dehydrogenase: CHDH (100544352).
(2) Betaine aldehyde <=> Betaine. Betaine aldehyde + NAD+ + H2O <=> Betaine + NADH + 2 H+ (R02565, EC 1.2.1.8). Catalysed by aldehyde dehydrogenase family 7 member A1: ALDH7A1. Alternatively: Betaine aldehyde + NADP+ + H2O <=> Betaine + NADPH + 2 H+ (R02566, EC 1.2.1.8). Catalysed by aldehyde dehydrogenase family 7 member A1: ALDH7A1.

## Reaction sequence 70
(1) Lactosylceramide <=> GM3. CMP-N-acetylneuraminate + Lactosylceramide <=> CMP + GM3 (R05937, EC 2.4.3.9). Catalysed by lactosylceramide alpha-2,3-sialyltransferase (sialyltransferase 9): ST3GAL5 (100547934).
(2) GM3 <=> GD3. CMP-N-acetylneuraminate + GM3 <=> CMP + GD3 (R05940, EC 2.4.3.8). Catalysed by alpha-N-acetylneuraminate alpha-2,8-sialyltransferase (sialyltransferase 8A): ST8SIA1 (100547921).
(3) GD3 <=> GT3. CMP-N-acetylneuraminate + GD3 <=> CMP + GT3 (R05947, EC 2.4.3.8). Catalysed by alpha-N-acetyl-neuraminate alpha-2,8-sialyltransferase (sialyltransferase 8E): ST8SIA5 (104914748); alpha-N-acetylneuraminate alpha-2,8-sialyltransferase (sialyltransferase 8A): ST8SIA1.

## Reaction sequence 71
(1) Choline <=> Choline phosphate. ATP + Choline <=> ADP + Choline phosphate (R01021, EC 2.7.1.32). Catalysed by choline/ethanolamine kinase: CHKA (100548595).
(2) Choline phosphate <=> CDP-choline. CTP + Choline phosphate <=> Diphosphate + CDP-choline (R01890, EC 2.7.7.15). Catalysed by choline-phosphate cytidylyltransferase: PCYT1B (100548633), PCYT1A (100549987).
(3) CDP-choline <=> Phosphatidylcholine. CDP-choline + 1,2-Diacyl-sn-glycerol <=> CMP + Phosphatidylcholine (R01321, EC 2.7.8.2). Catalysed by diacylglycerol cholinephosphotransferase: CHPT1 (100546891); choline/ethanolamine phosphotransferase: CEPT1 (100550822).

## Reaction sequence 72
(1) Phosphatidylethanolamine <=> Phosphatidyl-N-methylethanolamine. S-Adenosyl-L-methionine + Phosphatidylethanolamine <=> S-Adenosyl-L-homocysteine + Phosphatidyl-N-methylethanolamine (R02056, EC 2.1.1.17). Catalysed by phosphatidylethanolamine/phosphatidyl-N-methylethanolamine N-methyltransferase: PEMT (100543379), 104913413.
(2) Phosphatidyl-N-methylethanolamine <=> Phosphatidyl-N-dimethylethanolamine. S-Adenosyl-L-methionine + Phosphatidyl-N-methylethanolamine <=> S-Adenosyl-L-homocysteine + Phosphatidyl-N-dimethylethanolamine (R03424, EC 2.1.1.71). Catalysed by phosphatidylethanolamine/phosphatidyl-N-methylethanolamine N-methyltransferase: PEMT, 104913413.
(3) Phosphatidyl-N-dimethylethanolamine <=> Phosphatidylcholine. S-Adenosyl-L-methionine + Phosphatidyl-N-dimethylethanolamine <=> S-Adenosyl-L-homocysteine + Phosphatidylcholine (R01320, EC 2.1.1.71). Catalysed by phosphatidylethanolamine/phosphatidyl-N-methylethanolamine N-methyltransferase: PEMT, 104913413.

## Reaction sequence 73
(1) Ethanolamine <=> Ethanolamine phosphate. ATP + Ethanolamine <=> ADP + Ethanolamine phosphate (R01468, EC 2.7.1.82). Catalysed by ethanolamine kinase: ETNK2 (100543800), ETNK1 (100548227); choline/ethanolamine kinase: CHKA.
(2) Ethanolamine phosphate <=> CDP-ethanolamine. CTP + Ethanolamine phosphate <=> Diphosphate + CDP-ethanolamine (R02038, EC 2.7.7.14). Catalysed by ethanolamine-phosphate cytidylyltransferase: PCYT2 (100543267).
(3) CDP-ethanolamine <=> Phosphatidylethanolamine. CDP-ethanolamine + 1,2-Diacyl-sn-glycerol <=> CMP + Phosphatidylethanolamine (R02057, EC 2.7.8.1). Catalysed by ethanolaminephosphotransferase: 100546243, SELENOI (100548385); choline/ethanolamine phosphotransferase: CEPT1.

## Reaction sequence 74 (genes listed for only part of it)
(1) D-Glucose 1-phosphate <=> UDP-glucose. Reaction R00289 (UGP2), as in step 1 of reaction sequence 22.
(2) UDP-glucose <=> Amylose. UDP-glucose + Amylose <=> UDP + Amylose (R00292, EC 2.4.1.11). Catalysed by glycogen synthase: GYS2 (100547308), LOC146541886 (146541886); glycogenin: GYG2 (100546787), GYG1 (100549941).
(3) From the substrate of step 1: D-Glucose 1-phosphate <=> ADP-glucose. Reaction R00948. No gene is listed for this step.
(4) ADP-glucose <=> Amylose. Reaction R02421. No gene is listed for this step.
(5) Amylose <=> Starch (R02110, EC 2.4.1.18). Catalysed by 1,4-alpha-glucan branching enzyme: GBE1 (100545095).

## Reaction sequence 75
(1) Octanoyl-[acp] <=> [Glycine cleavage system H]-N6-octanoyl-L-lysine. Octanoyl-[acp] + Glycine cleavage system H <=> [Glycine cleavage system H]-N6-octanoyl-L-lysine + Acyl-carrier protein (R12428, EC 2.3.1.181). Catalysed by lipoyl(octanoyl) transferase 2: LIPT2 (146545852).
(2) [Glycine cleavage system H]-N6-octanoyl-L-lysine <=> Dihydrolipoylprotein. [Glycine cleavage system H]-N6-octanoyl-L-lysine + [Fe-S] cluster scaffold protein carrying a [4Fe-4S]2+ cluster + 2 S-Adenosyl-L-methionine + 2 Reduced [2Fe-2S] ferredoxin + 8 H+ <=> Dihydrolipoylprotein + [Fe-S] cluster scaffold protein + 2 Hydrogen sulfide + 4 Fe2+ + 2 L-Methionine + 2 5'-Deoxyadenosine + 2 Oxidized [2Fe-2S] ferredoxin (R12424, EC 2.8.1.8). Catalysed by lipoyl synthase: LIAS (100550390).
(3) Dihydrolipoylprotein <=> Enzyme N6-(dihydrolipoyl)lysine. Dihydrolipoylprotein + Lipoyl-carrier protein E2 <=> Glycine cleavage system H + Enzyme N6-(dihydrolipoyl)lysine (R12432, EC 2.3.1.204). Catalysed by lipoyltransferase 1: LIPT1 (100538665).

## Reaction sequence 76
(1) Betaine <=> N,N-Dimethylglycine. Betaine + L-Homocysteine <=> N,N-Dimethylglycine + L-Methionine (R02821, EC 2.1.1.5). Catalysed by betaine-homocysteine S-methyltransferase: LOC100541641 (100541641).
(2) N,N-Dimethylglycine <=> Sarcosine. N,N-Dimethylglycine + Tetrahydrofolate + Electron-transferring flavoprotein <=> Sarcosine + 5,10-Methylenetetrahydrofolate + Reduced electron-transferring flavoprotein (R01565, EC 1.5.8.4). Catalysed by dimethylglycine dehydrogenase: DMGDH (100541794).
(3) Sarcosine <=> Glycine. Sarcosine + Tetrahydrofolate + Electron-transferring flavoprotein <=> Glycine + 5,10-Methylenetetrahydrofolate + Reduced electron-transferring flavoprotein (R00611, EC 1.5.8.3). Catalysed by sarcosine dehydrogenase: SARDH (100544931).

## Reaction sequence 77
(1) D-Mannose <=> D-Mannose 6-phosphate. ATP + D-Mannose <=> ADP + D-Mannose 6-phosphate (R01326, EC 2.7.1.1). Catalysed by hexokinase: HK3, LOC100541867, HK1, HK2.
(2) D-Mannose 6-phosphate <=> D-Mannose 1-phosphate (R01818, EC 5.4.2.8). Catalysed by phosphomannomutase: PMM1 (100546782), PMM2 (100549844).
(3) D-Mannose 1-phosphate <=> GDP-mannose. GTP + D-Mannose 1-phosphate <=> Diphosphate + GDP-mannose (R00885, EC 2.7.7.13). Catalysed by mannose-1-phosphate guanylyltransferase: GMPPB (100546108), GMPPA (100550342).

## Reaction sequence 78 (genes listed for only part of it)
(1) Putrescine <=> N-Acetylputrescine. Reaction R01156. No gene is listed for this step.
(2) N-Acetylputrescine <=> N4-Acetylaminobutanal. N-Acetylputrescine + H2O + Oxygen <=> N4-Acetylaminobutanal + Ammonia + Hydrogen peroxide (R04025, EC 1.4.3.4). Catalysed by monoamine oxidase: 100540209, 100540365.
(3) N4-Acetylaminobutanal <=> 4-Acetamidobutanoate. N4-Acetylaminobutanal + NAD+ + H2O <=> 4-Acetamidobutanoate + NADH + H+ (R05050, EC 1.2.1.3). Catalysed by aldehyde dehydrogenase (NAD+): ALDH3A2 (100547956), ALDH2 (100548356); aldehyde dehydrogenase family 9 member A1: ALDH9A1 (100546048); aldehyde dehydrogenase family 7 member A1: ALDH7A1.
(4) 4-Acetamidobutanoate <=> 4-Aminobutanoate. Reaction R01987. No gene is listed for this step.

## Reaction sequence 79
(1) N-Acylsphingosine <=> Glucosylceramide. UDP-glucose + N-Acylsphingosine <=> UDP + Glucosylceramide (R01497, EC 2.4.1.80). Catalysed by ceramide glucosyltransferase: UGCG (100540621).
(2) Glucosylceramide <=> Lactosylceramide. Glucosylceramide + UDP-alpha-D-galactose <=> Lactosylceramide + UDP (R03354, EC 2.4.1.274). Catalysed by beta-1,4-galactosyltransferase 6: B4GALT6 (100544705); beta-1,4-galactosyltransferase 5: B4GALT5 (100539947).

## Reaction sequence 80
(1) L-Glutamate <=> gamma-L-Glutamyl-L-cysteine. ATP + L-Glutamate + L-Cysteine <=> ADP + Orthophosphate + gamma-L-Glutamyl-L-cysteine (R00894, EC 6.3.2.2). Catalysed by glutamate---cysteine ligase catalytic subunit: GCLC (100543712); glutamate---cysteine ligase regulatory subunit: GCLM (100545839).
(2) gamma-L-Glutamyl-L-cysteine <=> Glutathione. ATP + gamma-L-Glutamyl-L-cysteine + Glycine <=> ADP + Orthophosphate + Glutathione (R00497, EC 6.3.2.3). Catalysed by glutathione synthase: GSS (100543116).

## Reaction sequence 81
(1) Sphingosine <=> Sphingosine 1-phosphate. Sphingosine + ATP <=> Sphingosine 1-phosphate + ADP (R01926, EC 2.7.1.91). Catalysed by sphingosine kinase: SPHK1 (100539320).
(2) Sphingosine 1-phosphate <=> Ethanolamine phosphate. Sphingosine 1-phosphate <=> Ethanolamine phosphate + Hexadecenal (R06516, EC 4.1.2.27). Catalysed by sphinganine-1-phosphate aldolase: SGPL1 (100545432).

## Reaction sequence 82
(1) Lactosylceramide <=> Globotriaosylceramide. UDP-D-galactose + Lactosylceramide <=> UDP + Globotriaosylceramide (R05960, EC 2.4.1.228). Catalysed by lactosylceramide 4-alpha-galactosyltransferase: A4GALT (100550373).
(2) Globotriaosylceramide <=> Globoside. UDP-N-acetyl-D-galactosamine + Globotriaosylceramide <=> UDP + Globoside (R05962, EC 2.4.1.79). Catalysed by galactosylgalactosylglucosylceramide beta-D-acetylgalactosaminyltransferase: B3GALNT1 (100542332).

## Reaction sequence 83
(1) Lactosylceramide <=> Lc3Cer. UDP-N-acetyl-D-glucosamine + Lactosylceramide <=> UDP + Lc3Cer (R05971, EC 2.4.1.206). Catalysed by beta-1,3-N-acetylglucosaminyltransferase 5: B3GNT5 (100544407).
(2) Lc3Cer <=> Lc4Cer. UDP-D-galactose + Lc3Cer <=> UDP + Lc4Cer (R06006, EC 2.4.1.86). Catalysed by beta-1,3-galactosyltransferase 5: B3GALT5 (100546019); beta-1,3-galactosyltransferase 1: B3GALT1 (100544560); beta-1,3-galactosyltransferase 2: B3GALT2 (100543629).

## Reaction sequence 84
(1) Starch <=> D-Glucose 1-phosphate. Starch + Orthophosphate <=> Amylose + D-Glucose 1-phosphate (R02111, EC 2.4.1.1). Catalysed by glycogen phosphorylase: PYGL (100541303), 100547156; glycogen debranching enzyme: AGL (100551267).
(2) D-Glucose 1-phosphate <=> D-Glucose 6-phosphate (R08639, EC 5.4.2.2). Catalysed by phosphoglucomutase: PGM1 (100550963).

## Reaction sequence 85
(1) GDP-mannose <=> GDP-4-dehydro-6-deoxy-D-mannose. GDP-mannose <=> GDP-4-dehydro-6-deoxy-D-mannose + H2O (R00888, EC 4.2.1.47). Catalysed by GDPmannose 4,6-dehydratase: GMDS (100543764).
(2) GDP-4-dehydro-6-deoxy-D-mannose <=> GDP-L-fucose. GDP-L-fucose + NADP+ <=> GDP-4-dehydro-6-deoxy-D-mannose + NADPH + H+ (R05692, EC 1.1.1.271). Catalysed by GDP-L-fucose synthase: GFUS (100542120).

## Reaction sequence 86
(1) L-Fucose <=> L-Fucose 1-phosphate. ATP + L-Fucose <=> ADP + L-Fucose 1-phosphate (R03161, EC 2.7.1.52). Catalysed by fucokinase: FCSK (100546052).
(2) L-Fucose 1-phosphate <=> GDP-L-fucose. GTP + L-Fucose 1-phosphate <=> Diphosphate + GDP-L-fucose (R01951, EC 2.7.7.30). Catalysed by fucose-1-phosphate guanylyltransferase: FPGT (109363689).

## Reaction sequence 87 (genes listed for only part of it)
(1) Cholesterol <=> 7alpha-Hydroxycholesterol. Cholesterol + Oxygen + [Reduced NADPH---hemoprotein reductase] <=> 7alpha-Hydroxycholesterol + [Oxidized NADPH---hemoprotein reductase] + H2O (R01463, EC 1.14.14.23). Catalysed by cholesterol 7alpha-monooxygenase: CYP7A1 (100539035).
(2) 7alpha-Hydroxycholesterol <=> 7alpha-Hydroxycholest-4-en-3-one. 7alpha-Hydroxycholesterol + NAD+ <=> 7alpha-Hydroxycholest-4-en-3-one + NADH + H+ (R04263, EC 1.1.1.181). Catalysed by cholest-5-ene-3beta,7alpha-diol 3beta-dehydrogenase: 100542495, HSD3B7 (104917028).
(3) 7alpha-Hydroxycholest-4-en-3-one <=> 4-Cholesten-7alpha,12alpha-diol-3-one. 7alpha-Hydroxycholest-4-en-3-one + [Reduced NADPH---hemoprotein reductase] + Oxygen <=> 4-Cholesten-7alpha,12alpha-diol-3-one + [Oxidized NADPH---hemoprotein reductase] + H2O (R04826, EC 1.14.14.139). Catalysed by sterol 12-alpha-hydroxylase: CYP8B1 (100546803).
(4) 4-Cholesten-7alpha,12alpha-diol-3-one <=> 7alpha,12alpha-Dihydroxy-5beta-cholestan-3-one. 7alpha,12alpha-Dihydroxy-5beta-cholestan-3-one + NADP+ <=> 4-Cholesten-7alpha,12alpha-diol-3-one + NADPH + H+ (R04823, EC 1.3.1.3). Catalysed by 3-oxo-5-beta-steroid 4-dehydrogenase: AKR1D1 (100547967).
(5) 7alpha,12alpha-Dihydroxy-5beta-cholestan-3-one <=> 3alpha,7alpha,12alpha-Trihydroxy-5beta-cholestane. Reaction R04824 or R04825. No gene is listed for this step.
(6) 3alpha,7alpha,12alpha-Trihydroxy-5beta-cholestane <=> 3alpha,7alpha,12alpha,26-Tetrahydroxy-5beta-cholestane. 3alpha,7alpha,12alpha-Trihydroxy-5beta-cholestane + Oxygen + 2 H+ + 2 Reduced adrenal ferredoxin <=> 3alpha,7alpha,12alpha,26-Tetrahydroxy-5beta-cholestane + H2O + 2 Oxidized adrenal ferredoxin (R04807, EC 1.14.15.15). Catalysed by cholestanetriol 26-monooxygenase: CYP27A1 (100539204).
(7) 3alpha,7alpha,12alpha,26-Tetrahydroxy-5beta-cholestane <=> 3alpha,7alpha,12alpha-Trihydroxy-5beta-cholestan-26-al (R08759, EC 1.14.15.15). Catalysed by cholestanetriol 26-monooxygenase: CYP27A1.
(8) 3alpha,7alpha,12alpha-Trihydroxy-5beta-cholestan-26-al <=> 3alpha,7alpha,12alpha-Trihydroxy-5beta-cholestanoate. 3alpha,7alpha,12alpha-Trihydroxy-5beta-cholestan-26-al + Oxygen + 2 H+ + 2 Reduced adrenal ferredoxin <=> 3alpha,7alpha,12alpha-Trihydroxy-5beta-cholestanoate + H2O + 2 Oxidized adrenal ferredoxin (R08761, EC 1.14.15.15). Catalysed by cholestanetriol 26-monooxygenase: CYP27A1.
(9) 3alpha,7alpha,12alpha-Trihydroxy-5beta-cholestanoate <=> (25R)-3alpha,7alpha,12alpha-Trihydroxy-5beta-cholestan-26-oyl-CoA. Reaction R08733. No gene is listed for this step.
(10) (25R)-3alpha,7alpha,12alpha-Trihydroxy-5beta-cholestan-26-oyl-CoA <=> (25S)-3alpha,7alpha,12alpha-Trihydroxy-5beta-cholestan-26-oyl-CoA (R08734, EC 5.1.99.4). Catalysed by alpha-methylacyl-CoA racemase: AMACR (100541384).
(11) (25S)-3alpha,7alpha,12alpha-Trihydroxy-5beta-cholestan-26-oyl-CoA <=> (24E)-3alpha,7alpha,12alpha-Trihydroxy-5beta-cholest-24-enoyl-CoA. Reaction R08735 (ACOX2), as in step 1 of reaction sequence 19.
(12) (24E)-3alpha,7alpha,12alpha-Trihydroxy-5beta-cholest-24-enoyl-CoA <=> (24R,25R)-3alpha,7alpha,12alpha,24-Tetrahydroxy-5beta-cholestanoyl-CoA. Reaction R04813 (HSD17B4), as in step 2 of reaction sequence 19.
(13) (24R,25R)-3alpha,7alpha,12alpha,24-Tetrahydroxy-5beta-cholestanoyl-CoA <=> 3alpha,7alpha,12alpha-Trihydroxy-5beta-24-oxocholestanoyl-CoA. Reaction R04812 (HSD17B4), as in step 3 of reaction sequence 19.
(14) 3alpha,7alpha,12alpha-Trihydroxy-5beta-24-oxocholestanoyl-CoA <=> Choloyl-CoA. Reaction R03719 (SCP2), as in step 4 of reaction sequence 19.
(15) Choloyl-CoA <=> Cholic acid. Choloyl-CoA + H2O <=> Cholic acid + CoA (R07296, EC 3.1.2.27). Catalysed by bile acid-CoA:amino acid N-acyltransferase: 100539658; acyl-CoA thioesterase 8: ACOT8 (104914099).
(16) From the product of step 2: 7alpha-Hydroxycholest-4-en-3-one <=> 7alpha-Hydroxy-5beta-cholestan-3-one. 7alpha-Hydroxy-5beta-cholestan-3-one + NADP+ <=> 7alpha-Hydroxycholest-4-en-3-one + NADPH + H+ (R04817, EC 1.3.1.3). Catalysed by 3-oxo-5-beta-steroid 4-dehydrogenase: AKR1D1.
(17) 7alpha-Hydroxy-5beta-cholestan-3-one <=> 3alpha,7alpha-Dihydroxy-5beta-cholestane. Reaction R04818 or R04819. No gene is listed for this step.
(18) 3alpha,7alpha-Dihydroxy-5beta-cholestane <=> 3alpha,7alpha,26-Trihydroxy-5beta-cholestane. 3alpha,7alpha-Dihydroxy-5beta-cholestane + Oxygen + 2 H+ + 2 Reduced adrenal ferredoxin <=> 3alpha,7alpha,26-Trihydroxy-5beta-cholestane + H2O + 2 Oxidized adrenal ferredoxin (R04806, EC 1.14.15.15). Catalysed by cholestanetriol 26-monooxygenase: CYP27A1.
(19) 3alpha,7alpha,26-Trihydroxy-5beta-cholestane <=> 3alpha,7alpha-Dihydroxy-5beta-cholestan-26-al (R08758, EC 1.14.15.15). Catalysed by cholestanetriol 26-monooxygenase: CYP27A1.
(20) 3alpha,7alpha-Dihydroxy-5beta-cholestan-26-al <=> 3alpha,7alpha-Dihydroxy-5beta-cholestanate. 3alpha,7alpha-Dihydroxy-5beta-cholestan-26-al + Oxygen + 2 H+ + 2 Reduced adrenal ferredoxin <=> 3alpha,7alpha-Dihydroxy-5beta-cholestanate + H2O + 2 Oxidized adrenal ferredoxin (R08760, EC 1.14.15.15). Catalysed by cholestanetriol 26-monooxygenase: CYP27A1.
(21) 3alpha,7alpha-Dihydroxy-5beta-cholestanate <=> (25R)-3alpha,7alpha-Dihydroxy-5beta-cholestanoyl-CoA. Reaction R08738. No gene is listed for this step.
(22) (25R)-3alpha,7alpha-Dihydroxy-5beta-cholestanoyl-CoA <=> (25S)-3alpha,7alpha-Dihydroxy-5beta-cholestanoyl-CoA (R08739, EC 5.1.99.4). Catalysed by alpha-methylacyl-CoA racemase: AMACR.
(23) (25S)-3alpha,7alpha-Dihydroxy-5beta-cholestanoyl-CoA <=> (24E)-3alpha,7alpha-Dihydroxy-5beta-cholest-24-enoyl-CoA. Reaction R08740 (ACOX2), as in step 5 of reaction sequence 19.
(24) (24E)-3alpha,7alpha-Dihydroxy-5beta-cholest-24-enoyl-CoA <=> (24R,25R)-3alpha,7alpha,24-Trihydroxy-5beta-cholestanoyl-CoA. Reaction R04809 (HSD17B4), as in step 6 of reaction sequence 19.
(25) (24R,25R)-3alpha,7alpha,24-Trihydroxy-5beta-cholestanoyl-CoA <=> 3alpha,7alpha-Dihydroxy-5beta-24-oxocholestanoyl-CoA. Reaction R04810 (HSD17B4), as in step 7 of reaction sequence 19.
(26) 3alpha,7alpha-Dihydroxy-5beta-24-oxocholestanoyl-CoA <=> Chenodeoxycholoyl-CoA. Reaction R04811 (SCP2), as in step 8 of reaction sequence 19.
(27) Chenodeoxycholoyl-CoA <=> Chenodeoxycholate. Chenodeoxycholate + CoA <=> Chenodeoxycholoyl-CoA + H2O (R03974, EC 3.1.2.27). Catalysed by bile acid-CoA:amino acid N-acyltransferase: 100539658; acyl-CoA thioesterase 8: ACOT8.

## Reaction sequence 88 (genes listed for only part of it)
(1) 5-Phospho-alpha-D-ribose 1-diphosphate + L-Glutamine <=> 5-Phosphoribosylamine. 5-Phosphoribosylamine + Diphosphate + L-Glutamate <=> L-Glutamine + 5-Phospho-alpha-D-ribose 1-diphosphate + H2O (R01072, EC 2.4.2.14). Catalysed by amidophosphoribosyltransferase: PPAT (100540014).
(2) 5-Phosphoribosylamine <=> 5'-Phosphoribosylglycinamide. ATP + 5-Phosphoribosylamine + Glycine <=> ADP + Orthophosphate + 5'-Phosphoribosylglycinamide (R04144, EC 6.3.4.13). Catalysed by phosphoribosylamine--glycine ligase / phosphoribosylglycinamide formyltransferase / phosphoribosylformylglycinamidine cyclo-ligase: GART (100539128), LOC100542357 (100542357).
(3) 5'-Phosphoribosylglycinamide <=> 5'-Phosphoribosyl-N-formylglycinamide. 10-Formyltetrahydrofolate + 5'-Phosphoribosylglycinamide <=> Tetrahydrofolate + 5'-Phosphoribosyl-N-formylglycinamide (R04325, EC 2.1.2.2). Catalysed by phosphoribosylamine--glycine ligase / phosphoribosylglycinamide formyltransferase / phosphoribosylformylglycinamidine cyclo-ligase: GART, LOC100542357.
(4) 5'-Phosphoribosyl-N-formylglycinamide <=> 2-(Formamido)-N1-(5'-phosphoribosyl)acetamidine. Reaction R04463. No gene is listed for this step.
(5) 2-(Formamido)-N1-(5'-phosphoribosyl)acetamidine <=> Aminoimidazole ribotide. ATP + 2-(Formamido)-N1-(5'-phosphoribosyl)acetamidine <=> ADP + Orthophosphate + Aminoimidazole ribotide (R04208, EC 6.3.3.1). Catalysed by phosphoribosylamine--glycine ligase / phosphoribosylglycinamide formyltransferase / phosphoribosylformylglycinamidine cyclo-ligase: GART, LOC100542357.
(6) Aminoimidazole ribotide <=> 5-Carboxyamino-1-(5-phospho-D-ribosyl)imidazole. Reaction R07404. No gene is listed for this step.
(7) 5-Carboxyamino-1-(5-phospho-D-ribosyl)imidazole <=> 1-(5-Phospho-D-ribosyl)-5-amino-4-imidazolecarboxylate. Reaction R07405. No gene is listed for this step.
Alternative to steps 6-7: Aminoimidazole ribotide <=> 1-(5-Phospho-D-ribosyl)-5-amino-4-imidazolecarboxylate. 1-(5-Phospho-D-ribosyl)-5-amino-4-imidazolecarboxylate <=> Aminoimidazole ribotide + CO2 (R04209, EC 4.1.1.21). Catalysed by phosphoribosylaminoimidazole carboxylase / phosphoribosylaminoimidazole-succinocarboxamide synthase: PAICS (100539860).
(8) 1-(5-Phospho-D-ribosyl)-5-amino-4-imidazolecarboxylate <=> 1-(5'-Phosphoribosyl)-5-amino-4-(N-succinocarboxamide)-imidazole. ATP + 1-(5-Phospho-D-ribosyl)-5-amino-4-imidazolecarboxylate + L-Aspartate <=> ADP + Orthophosphate + 1-(5'-Phosphoribosyl)-5-amino-4-(N-succinocarboxamide)-imidazole (R04591, EC 6.3.2.6). Catalysed by phosphoribosylaminoimidazole carboxylase / phosphoribosylaminoimidazole-succinocarboxamide synthase: PAICS.
(9) 1-(5'-Phosphoribosyl)-5-amino-4-(N-succinocarboxamide)-imidazole <=> 1-(5'-Phosphoribosyl)-5-amino-4-imidazolecarboxamide. 1-(5'-Phosphoribosyl)-5-amino-4-(N-succinocarboxamide)-imidazole <=> Fumarate + 1-(5'-Phosphoribosyl)-5-amino-4-imidazolecarboxamide (R04559, EC 4.3.2.2). Catalysed by adenylosuccinate lyase: ADSL.
(10) 1-(5'-Phosphoribosyl)-5-amino-4-imidazolecarboxamide <=> 1-(5'-Phosphoribosyl)-5-formamido-4-imidazolecarboxamide. 10-Formyltetrahydrofolate + 1-(5'-Phosphoribosyl)-5-amino-4-imidazolecarboxamide <=> Tetrahydrofolate + 1-(5'-Phosphoribosyl)-5-formamido-4-imidazolecarboxamide (R04560, EC 2.1.2.3). Catalysed by phosphoribosylaminoimidazolecarboxamide formyltransferase / IMP cyclohydrolase: ATIC (100550287).
(11) 1-(5'-Phosphoribosyl)-5-formamido-4-imidazolecarboxamide <=> IMP. IMP + H2O <=> 1-(5'-Phosphoribosyl)-5-formamido-4-imidazolecarboxamide (R01127, EC 3.5.4.10). Catalysed by phosphoribosylaminoimidazolecarboxamide formyltransferase / IMP cyclohydrolase: ATIC.

## Reaction sequence 89
(1) L-Leucine <=> 4-Methyl-2-oxopentanoate. L-Leucine + 2-Oxoglutarate <=> 4-Methyl-2-oxopentanoate + L-Glutamate (R01090, EC 2.6.1.42). Catalysed by branched-chain amino acid aminotransferase: BCAT1 (100539235).
(2) 4-Methyl-2-oxopentanoate + Enzyme N6-(lipoyl)lysine => [Dihydrolipoyllysine-residue (2-methylpropanoyl)transferase] S-(3-methylbutanoyl)dihydrolipoyllysine. 4-Methyl-2-oxopentanoate + Thiamin diphosphate <=> 3-Methyl-1-hydroxybutyl-ThPP + CO2 (R07601, EC 1.2.4.4). Catalysed by 2-oxoisovalerate dehydrogenase E1 component subunit beta: BCKDHB (100546491). Then: 3-Methyl-1-hydroxybutyl-ThPP + Enzyme N6-(lipoyl)lysine <=> [Dihydrolipoyllysine-residue (2-methylpropanoyl)transferase] S-(3-methylbutanoyl)dihydrolipoyllysine + Thiamin diphosphate (R07602, EC 1.2.4.4). Catalysed by 2-oxoisovalerate dehydrogenase E1 component subunit beta: BCKDHB.
(3) [Dihydrolipoyllysine-residue (2-methylpropanoyl)transferase] S-(3-methylbutanoyl)dihydrolipoyllysine <=> 3-Methylbutanoyl-CoA + Enzyme N6-(dihydrolipoyl)lysine. 3-Methylbutanoyl-CoA + Enzyme N6-(dihydrolipoyl)lysine <=> CoA + [Dihydrolipoyllysine-residue (2-methylpropanoyl)transferase] S-(3-methylbutanoyl)dihydrolipoyllysine (R04097, EC 2.3.1.168). Catalysed by 2-oxoisovalerate dehydrogenase E2 component (dihydrolipoyl transacylase): DBT (100550654).
(4) Enzyme N6-(dihydrolipoyl)lysine <=> Enzyme N6-(lipoyl)lysine. Reaction R07618 (DLD), as in step 6 of reaction sequence 6.
(5) From the product of step 3: 3-Methylbutanoyl-CoA <=> 3-Methylcrotonyl-CoA. 3-Methylbutanoyl-CoA + FAD <=> 3-Methylcrotonyl-CoA + FADH2 (R04095, EC 1.3.8.4, 1.3.8.7). Catalysed by acyl-CoA dehydrogenase: ACADM; isovaleryl-CoA dehydrogenase: IVD (100546033).
(6) 3-Methylcrotonyl-CoA <=> 3-Methylglutaconyl-CoA. ATP + 3-Methylcrotonyl-CoA + HCO3- <=> ADP + Orthophosphate + 3-Methylglutaconyl-CoA (R04138, EC 6.4.1.4). Catalysed by 3-methylcrotonyl-CoA carboxylase alpha subunit: MCCC1 (104912682); 3-methylcrotonyl-CoA carboxylase beta subunit: 100539364, MCCC2 (104916515).
(7) 3-Methylglutaconyl-CoA <=> (S)-3-Hydroxy-3-methylglutaryl-CoA. (S)-3-Hydroxy-3-methylglutaryl-CoA <=> 3-Methylglutaconyl-CoA + H2O (R02085, EC 4.2.1.18). Catalysed by methylglutaconyl-CoA hydratase: AUH (100549392).
(8) (S)-3-Hydroxy-3-methylglutaryl-CoA <=> Acetoacetate. (S)-3-Hydroxy-3-methylglutaryl-CoA <=> Acetyl-CoA + Acetoacetate (R01360, EC 4.1.3.4). Catalysed by hydroxymethylglutaryl-CoA lyase: HMGCL (100539267), HMGCLL1 (100542783).

## Reaction sequence 90 (genes listed for only part of it)
(1) D-Ribulose 1,5-bisphosphate <=> 2-Phosphoglycolate + 3-Phospho-D-glycerate. Reaction R03140. No gene is listed for this step.
(2) 2-Phosphoglycolate <=> Glycolate. 2-Phosphoglycolate + H2O <=> Glycolate + Orthophosphate (R01334, EC 3.1.3.18). Catalysed by phosphoglycolate phosphatase: PGP (104913487).
(3) Glycolate + Oxygen <=> Glyoxylate + Hydrogen peroxide (R00475, EC 1.1.3.15). Catalysed by (S)-2-hydroxy-acid oxidase: HAO2 (100542667), HAO1 (100549762), HAO1 (104909557).
(4) Hydrogen peroxide => Oxygen. 2 Hydrogen peroxide <=> Oxygen + 2 H2O (R00009, EC 1.11.1.6). Catalysed by catalase: CAT (100541757).
(5) From the product of step 3: Glyoxylate + L-Glutamate <=> 2-Oxoglutarate + Glycine. Glycine + 2-Oxoglutarate <=> Glyoxylate + L-Glutamate (R00372, EC 2.6.1.44). Catalysed by alanine-glyoxylate transaminase / (R)-3-amino-2-methylpropionate-pyruvate transaminase: AGXT2 (100541842); alanine-glyoxylate transaminase / serine-glyoxylate transaminase / serine-pyruvate transaminase: AGXT (100543344).
Alternative to step 5: Glyoxylate <=> Glycine. L-Alanine + Glyoxylate <=> Pyruvate + Glycine (R00369, EC 2.6.1.44). Catalysed by alanine-glyoxylate transaminase / (R)-3-amino-2-methylpropionate-pyruvate transaminase: AGXT2; alanine-glyoxylate transaminase / serine-glyoxylate transaminase / serine-pyruvate transaminase: AGXT.
(6) Glycine <=> L-Serine. Reaction R00945 (SHMT1, SHMT2), as in step 1 of reaction sequence 34.
(7) L-Serine + Glyoxylate <=> Hydroxypyruvate + Glycine (R00588, EC 2.6.1.45). Catalysed by alanine-glyoxylate transaminase / serine-glyoxylate transaminase / serine-pyruvate transaminase: AGXT.

Name of this pathway: Metabolic pathways - Meleagris gallopavo (turkey)
KEGG pathway mgp01100
